Glycerophospholipid metabolism in an organism or community that the file does not name
Subsystem of bin15.mdl (vicru93/Community-scale-metabolic-modelling-in-AD), a genome-scale metabolic model of an organism or community that the file does not name. It holds 13 reactions and 2 genes.
The model file names no subsystems; reactions are grouped by the subsystem or pathway that their identifiers have in BiGG, VMH, KEGG or MetaCyc, so a group may be only a fragment of its pathway.

reaction | equation | compartment | EC | gene rule | PMID
rxn08311_c0: CDP-diacylglycerol synthetase (n-C18:0) | CTP + 1,2-dioctadecanoyl-sn-glycerol 3-phosphate => CDP-1,2-dioctadecanoylglycerol + PPi + H+ | cytosol | 2.7.7.41 | - | -
rxn09210_c0: Phosphatidylserine syntase (n-C18:0) | L-Serine + CDP-1,2-dioctadecanoylglycerol => CMP + 2 H+ + phosphatidylserine dioctadecanoyl | cytosol | 2.7.8.8 | - | -
rxn09202_c0: Phosphatidylserine decarboxylase (n-C18:0) | phosphatidylserine dioctadecanoyl + 2 H+ => CO2 + phosphatidylethanolamine dioctadecanoyl | cytosol | 4.1.1.65 | - | -
rxn00611_c0: sn-Glycerol-3-phosphate:NAD+ 2-oxidoreductase | NADH + H+ + Glycerone-phosphate => NAD + Glycerol-3-phosphate | cytosol | 1.1.1.8, 1.1.1.94 | - | -
rxn00621_c0: CTP:sn-glycerol-3-phosphate cytidylyltransferase | CTP + Glycerol-3-phosphate => PPi + CDPglycerol | cytosol | 2.7.7.39 | bin15.fa_assembly.RAST.CDS.549_mRNA and bin15.fa_assembly.RAST.CDS.549 | -
rxn08796_c0: Lysophospholipase L1 (2-acylglycerophosphotidate, n-C12:0) (periplasm) | ddca + H+ + Glycerol-3-phosphate => 1-dodecanoyl-sn-glycerol 3-phosphate + H2O | cytosol | 3.1.1.5 | - | -
rxn09144_c0: Phospholipase A2 (phosphatidate, n-C12:0) (periplasm) | 2 H+ + ddca + 1-dodecanoyl-sn-glycerol 3-phosphate => H2O + 1,2-didodecanoyl-sn-glycerol 3-phosphate | cytosol | 3.1.1.4 | - | -
rxn08219_c0: cardiolipin hydrolase (periplasm, n-C12:0) | 1,2-didodecanoyl-sn-glycerol 3-phosphate + Phosphatidylglycerol didodecanoyl => H2O + cardiolipin tetradodecanoyl | cytosol | - | - | -
rxn08226_c0: cardiolipin synthase (periplasmic, n-C12:0) | cardiolipin tetradodecanoyl + Glycerol => 2 Phosphatidylglycerol didodecanoyl | cytosol | - | - | -
rxn09158_c0: Phospholipase A2 (phosphatidylglycerol, n-C12:0) (periplasm) | Phosphatidylglycerol didodecanoyl + H2O => 1-Acyl-sn-glycero-3-phosphoglycerol dodecanoyl + H+ + ddca | cytosol | 3.1.1.4 | - | -
rxn08810_c0: Lysophospholipase L1 (2-acylglycerophosphoglycerol, n-C12:0) (periplasm) | H2O + 1-Acyl-sn-glycero-3-phosphoglycerol dodecanoyl => H+ + ddca + Glycerophosphoglycerol | cytosol | 3.1.1.5 | - | -
rxn08815_c0: Lysophospholipase L1 (2-acylglycerophosphoglycerol, n-C18:0) (periplasm) | ocdca + Glycerophosphoglycerol + H+ => 1-Acyl-sn-glycero-3-phosphoglycerol octadecanoyl + H2O | cytosol | 3.1.1.5 | - | -
rxn09163_c0: Phospholipase A2 (phosphatidylglycerol, n-C18:0) (periplasm) | H+ + ocdca + 1-Acyl-sn-glycero-3-phosphoglycerol octadecanoyl => H2O + Phosphatidylglycerol dioctadecanoyl | cytosol | 3.1.1.4 | - | -